blankName (saracardoso/Metabolic_Models): Fatty acid oxidation (part 2 of 3)
Organism: Homo sapiens
455 reactions and 65 genes.

163. Fatty Acid Beta Oxidation (C16:3->C14:2), Mitochondrial (MAR05208)
   CoA + H2O + NAD+ + 2,7,10-Hexadecatrienoyl Coenzyme A => acetyl-CoA + H+ + NADH + 5,8-Tetradecadienoyl Coenzyme A  (mitochondria)
   Genes: HADHA and HADHB
   Evidence: PMID 20195903, 20490924, 17143551

164. Fatty Acid Beta Oxidation (C14:2->C12:2), Mitochondrial (MAR05123)
   CoA + FAD + H2O + NAD+ + 5,8-Tetradecadienoyl Coenzyme A => acetyl-CoA + FADH2 + H+ + NADH + 3,6-Dodecadienoyl Coenzyme A  (mitochondria)
   Genes: ACADVL and HADHA and HADHB
   Evidence: PMID 20195903, 20490924, 17143551

165. Isomerization (C12:2), Mitochondrial (MAR05075)
   3,6-Dodecadienoyl Coenzyme A => 2,6-Dodecadienoyl Coenzyme A  (mitochondria)
   Genes: ECI1
   Evidence: PMID 15351645

166. Fatty Acid Beta Oxidation (C12:2->C10:1), Mitochondrial (MAR05072)
   CoA + H2O + NAD+ + 2,6-Dodecadienoyl Coenzyme A => 4-cis-decenoyl-CoA + acetyl-CoA + H+ + NADH  (mitochondria)
   Genes: ECHS1 and HADH and ACAA2
   Evidence: PMID 20195903, 20490924, 17143551

167. Acyl Coenzyme A Oxidase (MAR04003), EC 1.3.3.6
   4-cis-decenoyl-CoA + O2 => 2-trans-4-cis-decadienoyl-CoA + H2O2  (mitochondria)
   Genes: ACOX1
   Evidence: PMID 11356164, 7775433 Closed in the default model.

168. Reduction (C10:2->C10:1), Mitochondrial (MAR04970)
   2-trans-4-cis-decadienoyl-CoA + H+ + NADPH => NADP+ + trans-3-decenoyl-CoA  (mitochondria)
   Genes: DECR1
   Evidence: PMID 7818482 Closed in the default model.

169. Beta Oxidation Fatty Acid (MAR00922), EC 4.2.1.74
   (8Z,11Z,14Z,17Z)-eicosatetraenoyl-CoA + CoA + FAD + H2O + NAD+ => (6Z,9Z,12Z,15Z)-octadecatetraenoyl-CoA + acetyl-CoA + FADH2 + H+ + NADH  (mitochondria)
   Genes: ACADM or ACADS Closed in the default model.

170. Beta Oxidation of Fatty Acid (MAR00818), EC 4.2.1.74
   (6Z,9Z,12Z,15Z)-octadecatetraenoyl-CoA + 5 CoA + FAD + 5 H2O + 5 NAD+ => 5 acetyl-CoA + FADH2 + 5 H+ + 5 NADH + octanoyl-CoA  (mitochondria)
   Genes: ACADM or ACADS Closed in the default model.

171. Fatty Acid Beta Oxidation (C18:4->C16:4), Mitochondrial (MAR05365)
   (6Z,9Z,12Z,15Z)-octadecatetraenoyl-CoA + CoA + FAD + H2O + NAD+ => acetyl-CoA + FADH2 + H+ + NADH + 4,7,10,13-Hexadecatetraenoyl Coenzyme A  (mitochondria)
   Genes: ACADVL and HADHA and HADHB
   Evidence: PMID 20195903, 20490924, 17143551

172. Fatty Acid Beta Oxidation (C16:4->C16:5), Mitochondrial (MAR05298)
   FAD + 4,7,10,13-Hexadecatetraenoyl Coenzyme A => FADH2 + 2,4,7,10,13-Hexadecapentaenoyl Coenzyme A  (mitochondria)
   Genes: ACADVL
   Evidence: PMID 17374501

173. Fatty Acid Beta Oxidation (C16:5->C16:4), Mitochondrial (MAR05312)
   H+ + NADPH + 2,4,7,10,13-Hexadecapentaenoyl Coenzyme A => NADP+ + 3,7,10,13-Hexadecatetraenoyl Coenzyme A  (mitochondria)
   Genes: DECR1
   Evidence: PMID 7818482

174. Isomerization (C16:4), Mitochondrial (MAR05306)
   3,7,10,13-Hexadecatetraenoyl Coenzyme A => 2,7,10,13-Hexadecatetraenoyl Coenzyme A  (mitochondria)
   Genes: ECI1
   Evidence: PMID 15351645

175. Fatty Acid Beta Oxidation (C16:4->C14:3), Mitochondrial (MAR05242)
   CoA + H2O + NAD+ + 2,7,10,13-Hexadecatetraenoyl Coenzyme A => acetyl-CoA + H+ + NADH + 5,8,11-Tetradecatrienoyl Coenzyme A  (mitochondria)
   Genes: HADHA and HADHB
   Evidence: PMID 20195903, 20490924, 17143551

176. Beta Oxidation of Long Chain Fatty Acid (MAR00930), EC 4.2.1.74
   (7Z,10Z,13Z,16Z)-docosatetraenoyl-CoA + CoA + FAD + H2O + NAD+ => acetyl-CoA + arachidonyl-CoA + FADH2 + H+ + NADH  (mitochondria)
   Genes: ACADM or ACADS Closed in the default model.

177. Beta Oxidation of Long Chain Fatty Acid (MAR00916), EC 1.3.99.3
   arachidonyl-CoA + 9 CoA + 5 FAD + 9 H2O + 9 NAD+ => 10 acetyl-CoA + 5 FADH2 + 9 H+ + 9 NADH  (mitochondria)
   Genes: ACADM or ACADS
   Evidence: PMID 2565344, 3035565 Closed in the default model.

178. Beta Oxidation of Long Chain Fatty Acid (MAR00965), EC 4.2.1.74
   (4Z,7Z,10Z,13Z,16Z)-docosapentaenoyl-CoA + CoA + H2O + NAD+ + O2 => (5Z,8Z,11Z,14Z,17Z)-eicosapentaenoyl-CoA + acetyl-CoA + H+ + H2O2 + NADH  (mitochondria)
   Genes: ACADM or ACADS Closed in the default model.

179. Beta Oxidation of Fatty Acid (MAR00923), EC 4.2.1.74
   (5Z,8Z,11Z,14Z,17Z)-eicosapentaenoyl-CoA + CoA + H2O + NAD+ => (6Z,9Z,12Z,15Z)-octadecatetraenoyl-CoA + acetyl-CoA + H+ + NADH  (mitochondria)
   Genes: ACADM or ACADS Closed in the default model.

180. Beta Oxidation of Long Chain Fatty Acid (MAR00970), EC 4.2.1.74
   (4Z,7Z,10Z,13Z,16Z,19Z)-docosahexaenoyl-CoA + CoA + H2O + NAD+ => (5Z,8Z,11Z,14Z,17Z)-eicosapentaenoyl-CoA + acetyl-CoA + H+ + NADH  (mitochondria)
   Genes: ACADM or ACADS
   Evidence: PMID 2565344, 3035565 Closed in the default model.

181. Beta Oxidation of Long Chain Fatty Acid (MAR00975), EC 4.2.1.74
   (15Z)-tetracosenoyl-CoA + 3 CoA + 3 H2O + 3 NAD+ + 3 O2 => 3 acetyl-CoA + 3 H+ + 3 H2O2 + 3 NADH + oleoyl-CoA  (peroxisome)
   Genes: (ACAA1 and HSD17B4 and ACOX1) or (ACAA1 and EHHADH and ACOX1) Closed in the default model.

182. Acetyl Coenzyme A C-Acyltransferase (MAR03483), EC 2.3.1.16
   3-oxo-all-cis-6,9,12,15,18-tetracosapentaenoyl-CoA + CoA + 2 H+ <=> acetyl-CoA + (7Z,10Z,13Z,16Z)-docosatetraenoyl-CoA  (peroxisome)
   Genes: ACAA1
   Evidence: PMID 11734209

183. Beta Oxidation of Long Chain Fatty Acid (MAR00952), EC 4.2.1.74
   CoA + H2O + NAD+ + O2 + (7Z,10Z,13Z,16Z)-docosatetraenoyl-CoA => acetyl-CoA + arachidonyl-CoA + H+ + H2O2 + NADH  (peroxisome)
   Genes: (ACAA1 and HSD17B4 and ACOX1) or (ACAA1 and EHHADH and ACOX1) Closed in the default model.

184. Palmitoyl Coenzyme A:L-Carnitine O-Palmitoyltransferase (MAR02123), EC 2.3.1.21
   arachidonyl-CoA + L-carnitine => CoA + arachidonyl-carnitine  (peroxisome)
   Genes: CPT1A and CPT2
   Evidence: PMID 1735445, 1988962, 2355017, 6361812, 7892212 Closed in the default model.

185. Beta Oxidation of Long Chain Fatty Acid (MAR00977), EC 4.2.1.74
   (9Z,12Z,15Z,18Z)-tetracosatetraenoyl-CoA + CoA + H2O + NAD+ + O2 => acetyl-CoA + H+ + H2O2 + NADH + (7Z,10Z,13Z,16Z)-docosatetraenoyl-CoA  (peroxisome)
   Genes: (ACAA1 and HSD17B4 and ACOX1) or (ACAA1 and EHHADH and ACOX1) Closed in the default model.

186. Beta Oxidation of Long Chain Fatty Acid (MAR00978), EC 4.2.1.74
   (9Z,12Z,15Z,18Z,21Z)-tetracosapentaenoyl-CoA + CoA + H2O + NAD+ + O2 => acetyl-CoA + H+ + H2O2 + NADH + (7Z,10Z,13Z,16Z,19Z)-docosapentaenoyl-CoA  (peroxisome)
   Genes: (ACAA1 and HSD17B4 and ACOX1) or (ACAA1 and EHHADH and ACOX1) Closed in the default model.

187. Beta Oxidation of Long Chain Fatty Acid (MAR00982), EC 4.2.1.74
   (6Z,9Z,12Z,15Z,18Z)-tetracosapentaenoyl-CoA + CoA + H2O + NAD+ + O2 => (4Z,7Z,10Z,13Z,16Z)-docosapentaenoyl-CoA + acetyl-CoA + H+ + H2O2 + NADH  (peroxisome)
   Genes: (ACAA1 and HSD17B4 and ACOX1) or (ACAA1 and EHHADH and ACOX1) Closed in the default model.

188. Beta Oxidation of Long Chain Fatty Acid (MAR00968), EC 4.2.1.74
   (4Z,7Z,10Z,13Z,16Z)-docosapentaenoyl-CoA + CoA + H2O + NAD+ + O2 => acetyl-CoA + H+ + H2O2 + NADH + (5Z,8Z,11Z,14Z,17Z)-eicosapentaenoyl-CoA  (peroxisome)
   Genes: (ACAA1 and HSD17B4 and ACOX1) or (ACAA1 and EHHADH and ACOX1) Closed in the default model.

189. Beta Oxidation of Long Chain Fatty Acid (MAR00927), EC 4.2.1.74
   CoA + H2O + NAD+ + (5Z,8Z,11Z,14Z,17Z)-eicosapentaenoyl-CoA => acetyl-CoA + H+ + NADH + (6Z,9Z,12Z,15Z)-octadecatetraenoyl-CoA  (peroxisome)
   Genes: (ACAA1 and EHHADH and ACOX1) or (ACAA1 and HSD17B4 and ACOX1) Closed in the default model.

190. Beta Oxidation of Long Chain Fatty Acid (MAR00833), EC 4.2.1.74
   5 CoA + 5 H2O + 5 NAD+ + O2 + (6Z,9Z,12Z,15Z)-octadecatetraenoyl-CoA => 5 acetyl-CoA + 5 H+ + H2O2 + 5 NADH + octanoyl-CoA  (peroxisome)
   Genes: (ACAA1 and HSD17B4 and ACOX1) or (ACAA1 and EHHADH and ACOX1) Closed in the default model.

191. Fatty Acid Beta Oxidation (C8->C6), Peroxisomal (MAR06344)
   CoA + H2O + NAD+ + O2 + octanoyl-CoA => acetyl-CoA + H+ + H2O2 + hexanoyl-CoA + NADH  (peroxisome)
   Genes: ACAA1 and EHHADH and HSD17B4 and ACOX1
   Evidence: PMID 11411544 Closed in the default model.

192. Fatty Acid Beta Oxidation (C6->C4), Peroxisomal (MAR06284)
   CoA + H2O + hexanoyl-CoA + NAD+ + O2 => acetyl-CoA + butyryl-CoA + H+ + H2O2 + NADH  (peroxisome)
   Genes: ACAA1 and EHHADH and HSD17B4 and ACOX1
   Evidence: PMID 11356164 Closed in the default model.

193. Acylcoa Hydrolase, Peroxisome (MAR10377)
   H2O + hexanoyl-CoA => CoA + H+ + Hexanoate (N-C6:0)  (peroxisome) Closed in the default model.

194. Fatty Acid Beta Oxidation (C18:4->C16:4), Peroxisomal (MAR05366)
   CoA + H2O + NAD+ + O2 + (6Z,9Z,12Z,15Z)-octadecatetraenoyl-CoA => acetyl-CoA + H+ + H2O2 + NADH + 4,7,10,13-Hexadecatetraenoyl Coenzyme A  (peroxisome)
   Genes: ACAA1 and EHHADH and HSD17B4 and ACOX1
   Evidence: PMID 20558530 Closed in the default model.

195. Fatty Acid Beta Oxidation (C16:4->C16:5), Peroxisomal (MAR05300)
   O2 + 4,7,10,13-Hexadecatetraenoyl Coenzyme A => H2O2 + 2,4,7,10,13-Hexadecapentaenoyl Coenzyme A  (peroxisome)
   Genes: ACOX1
   Evidence: PMID 18536048, 17458872 Closed in the default model.

196. Fatty Acid Beta Oxidation (C16:5->C16:4), Peroxisomal (MAR05321)
   H+ + NADPH + 2,4,7,10,13-Hexadecapentaenoyl Coenzyme A => NADP+ + 3,7,10,13-Hexadecatetraenoyl Coenzyme A  (peroxisome)
   Genes: DECR2
   Evidence: PMID 11514237 Closed in the default model.

197. Isomerization (C16:4), Peroxisomal (MAR05309)
   3,7,10,13-Hexadecatetraenoyl Coenzyme A => 2,7,10,13-Hexadecatetraenoyl Coenzyme A  (peroxisome)
   Genes: EHHADH or ECI2
   Evidence: PMID 1495956, 2303409, 10419495, 3582650 Closed in the default model.

198. Fatty Acid Beta Oxidation (C16:4->C14:3), Peroxisomal (MAR05256)
   CoA + H2O + NAD+ + 2,7,10,13-Hexadecatetraenoyl Coenzyme A => acetyl-CoA + H+ + NADH + 5,8,11-Tetradecatrienoyl Coenzyme A  (peroxisome)
   Genes: ACAA1 and EHHADH and HSD17B4
   Evidence: PMID 7876265, 20558530 Closed in the default model.

199. Fatty Acid Beta Oxidation (C14:3->C12:3), Peroxisomal (MAR05178)
   CoA + H2O + NAD+ + O2 + 5,8,11-Tetradecatrienoyl Coenzyme A => acetyl-CoA + H+ + H2O2 + NADH + 3,6,9-Dodecatrienoyl Coenzyme A  (peroxisome)
   Genes: ACAA1 and EHHADH and HSD17B4 and ACOX1
   Evidence: PMID 20558530 Closed in the default model.

200. Isomerization (C12:3), Peroxisomal (MAR05093)
   3,6,9-Dodecatrienoyl Coenzyme A => 2,6,9-Dodecatrienoyl Coenzyme A  (peroxisome)
   Genes: EHHADH or ECI2
   Evidence: PMID 1495956, 2303409, 10419495, 3582650 Closed in the default model.

201. Fatty Acid Beta Oxidation (C12:3->C10:2), Peroxisomal (MAR05086)
   CoA + H2O + NAD+ + 2,6,9-Dodecatrienoyl Coenzyme A => acetyl-CoA + H+ + NADH + 4,7-Decadienoyl Coenzyme A  (peroxisome)
   Genes: ACAA1 and EHHADH and HSD17B4
   Evidence: PMID 20558530, 20064629 Closed in the default model.

202. Fatty Acid Beta Oxidation (C10:2->C10:3), Peroxisomal (MAR04981)
   O2 + 4,7-Decadienoyl Coenzyme A => H2O2 + 2,4,7-Decatrienoyl Coenzyme A  (peroxisome)
   Genes: ACOX1
   Evidence: PMID 18536048, 17458872 Closed in the default model.

203. Fatty Acid Beta Oxidation (C10:3->C10:2), Peroxisomal (MAR05017)
   H+ + NADPH + 2,4,7-Decatrienoyl Coenzyme A => NADP+ + 3,7-Decadienoyl Coenzyme A  (peroxisome)
   Genes: DECR2
   Evidence: PMID 11514237 Closed in the default model.

204. Isomerization (C10:2), Peroxisomal (MAR04991)
   3,7-Decadienoyl Coenzyme A => 2,7-Decadienoyl Coenzyme A  (peroxisome)
   Genes: EHHADH or ECI2
   Evidence: PMID 1495956, 2303409, 10419495, 3582650 Closed in the default model.

205. Fatty Acid Beta Oxidation (C10:2->C8:1), Peroxisomal (MAR04987)
   CoA + H2O + NAD+ + 2,7-Decadienoyl Coenzyme A => acetyl-CoA + H+ + NADH + 5-Octenoyl Coenzyme A  (peroxisome)
   Genes: ACAA1 and EHHADH and HSD17B4
   Evidence: PMID 20558530 Closed in the default model.

206. Fatty Acid Beta Oxidation (C8:1->C6:1), Peroxisomal (MAR06322)
   CoA + H2O + NAD+ + O2 + 5-Octenoyl Coenzyme A => acetyl-CoA + H+ + H2O2 + NADH + 3-Hexenoyl Coenzyme A  (peroxisome)
   Genes: ACAA1 and EHHADH and HSD17B4 and ACOX1
   Evidence: PMID 20558530 Closed in the default model.

207. Isomerization (C6:1), Peroxisomal (MAR06282)
   3-Hexenoyl Coenzyme A => (2E)-hexenoyl-CoA  (peroxisome)
   Genes: EHHADH or ECI2
   Evidence: PMID 1495956, 2303409, 10419495, 3582650 Closed in the default model.

208. Fatty Acid Beta Oxidation (C6:1->C4:0), Peroxisomal (MAR06280)
   (2E)-hexenoyl-CoA + CoA + H2O + NAD+ => acetyl-CoA + butyryl-CoA + H+ + NADH  (peroxisome)
   Genes: ACAA1 and EHHADH and HSD17B4
   Evidence: PMID 20064629 Closed in the default model.

209. Fatty Acid Beta Oxidation (C22:5->C22:6), Peroxisomal (MAR05382)
   (4Z,7Z,10Z,13Z,16Z)-docosapentaenoyl-CoA + O2 => H2O2 + 2,4,7,10,13,16-Docosahexenoyl Coenzyme A  (peroxisome)
   Genes: ACOX1
   Evidence: PMID 18536048, 17458872 Closed in the default model.

210. Fatty Acid Beta Oxidation (C22:6->C22:5), Peroxisomal (MAR05405)
   H+ + NADPH + 2,4,7,10,13,16-Docosahexenoyl Coenzyme A => NADP+ + 3,7,10,13,16-Docosapentenoyl Coenzyme A  (peroxisome)
   Genes: DECR2
   Evidence: PMID 11514237 Closed in the default model.

211. Isomerization (C22:5), Peroxisomal (MAR05402)
   3,7,10,13,16-Docosapentenoyl Coenzyme A => 2,7,10,13,16-Docosapentenoyl Coenzyme A  (peroxisome)
   Genes: EHHADH or ECI2
   Evidence: PMID 1495956, 2303409, 10419495, 3582650 Closed in the default model.

212. Fatty Acid Beta Oxidation (C22:5->C20:4), Peroxisomal (MAR05379)
   CoA + H2O + NAD+ + 2,7,10,13,16-Docosapentenoyl Coenzyme A => acetyl-CoA + H+ + NADH + 5,8,11,14-Eicosatetraenoyl Coenzyme A  (peroxisome)
   Genes: ACAA1 and EHHADH and HSD17B4
   Evidence: PMID 20064629 Closed in the default model.

213. Fatty Acid Beta Oxidation (C20:4->C20:5), Peroxisomal (MAR05374)
   O2 + 5,8,11,14-Eicosatetraenoyl Coenzyme A => H2O2 + 2,5,8,11,14-Eicosapentaenoyl Coenzyme A  (peroxisome)
   Genes: ACOX1
   Evidence: PMID 18536048, 17458872 Closed in the default model.

214. Fatty Acid Beta Oxidation (C20:5->C18:4), Peroxisomal (MAR05375)
   CoA + H2O + NAD+ + 2,5,8,11,14-Eicosapentaenoyl Coenzyme A => acetyl-CoA + H+ + NADH + 3,6,9,12-Octadecatetraenoyl Coenzyme A  (peroxisome)
   Genes: ACAA1 and EHHADH and HSD17B4
   Evidence: PMID 20064629 Closed in the default model.

215. Isomerization (C18:4), Peroxisomal (MAR05368)
   3,6,9,12-Octadecatetraenoyl Coenzyme A => 2,6,9,12-Octadecatetraenoyl Coenzyme A  (peroxisome)
   Genes: EHHADH or ECI2
   Evidence: PMID 1495956, 2303409, 10419495, 3582650 Closed in the default model.

216. Fatty Acid Beta Oxidation (C18:4->C16:3), Peroxisomal (MAR05364)
   CoA + H2O + NAD+ + 2,6,9,12-Octadecatetraenoyl Coenzyme A => acetyl-CoA + H+ + NADH + 4,7,10-Hexadecatrienoyl Coenzyme A  (peroxisome)
   Genes: ACAA1 and EHHADH and HSD17B4
   Evidence: PMID 20064629 Closed in the default model.

217. Fatty Acid Beta Oxidation (C16:3->C16:4), Peroxisomal (MAR05196)
   O2 + 4,7,10-Hexadecatrienoyl Coenzyme A => H2O2 + 2,4,7,10-Hexadecatetraenoyl Coenzyme A  (peroxisome)
   Genes: ACOX1
   Evidence: PMID 18536048, 17458872 Closed in the default model.

218. Fatty Acid Beta Oxidation (C16:4->C16:3), Peroxisomal (MAR05293)
   H+ + NADPH + 2,4,7,10-Hexadecatetraenoyl Coenzyme A => NADP+ + 3,7,10-Hexadecatrienoyl Coenzyme A  (peroxisome)
   Genes: DECR2
   Evidence: PMID 11514237 Closed in the default model.

219. Isomerization (C16:3), Peroxisomal (MAR05235)
   3,7,10-Hexadecatrienoyl Coenzyme A => 2,7,10-Hexadecatrienoyl Coenzyme A  (peroxisome)
   Genes: EHHADH or ECI2
   Evidence: PMID 1495956, 2303409, 10419495, 3582650 Closed in the default model.

220. Fatty Acid Beta Oxidation (C16:3->C14:2), Peroxisomal (MAR05193)
   CoA + H2O + NAD+ + 2,7,10-Hexadecatrienoyl Coenzyme A => acetyl-CoA + H+ + NADH + 5,8-Tetradecadienoyl Coenzyme A  (peroxisome)
   Genes: ACAA1 and EHHADH and HSD17B4
   Evidence: PMID 20558530 Closed in the default model.

221. Fatty Acid Beta Oxidation (C14:2->C12:2), Peroxisomal (MAR05175)
   CoA + H2O + NAD+ + O2 + 5,8-Tetradecadienoyl Coenzyme A => acetyl-CoA + H+ + H2O2 + NADH + 3,6-Dodecadienoyl Coenzyme A  (peroxisome)
   Genes: ACAA1 and EHHADH and HSD17B4 and ACOX1
   Evidence: PMID 20558530 Closed in the default model.

222. Isomerization (C12:2), Peroxisomal (MAR05081)
   3,6-Dodecadienoyl Coenzyme A => 2,6-Dodecadienoyl Coenzyme A  (peroxisome)
   Genes: EHHADH or ECI2
   Evidence: PMID 1495956, 2303409, 10419495, 3582650 Closed in the default model.

223. Fatty Acid Beta Oxidation (C12:2->C10:1), Peroxisomal (MAR06483)
   CoA + H2O + NAD+ + 2,6-Dodecadienoyl Coenzyme A => 4-cis-decenoyl-CoA + acetyl-CoA + H+ + NADH  (peroxisome)
   Genes: ACAA1 and EHHADH and HSD17B4
   Evidence: PMID 20558530 Closed in the default model.

224. RE1519X (MAR02818), EC 1.3.99.13
   4-cis-decenoyl-CoA + FAD => 2-trans-4-cis-decadienoyl-CoA + FADH2  (peroxisome)
   Genes: ACOX3 or ACOX1
   Evidence: PMID 10407780, 11356167, 8973539 Closed in the default model.

225. Fatty Acid Beta Oxidation (C10:2->C10:1), Peroxisomal (MAR04974)
   2-trans-4-cis-decadienoyl-CoA + H+ + NADPH => NADP+ + trans-3-decenoyl-CoA  (peroxisome)
   Genes: DECR2
   Evidence: PMID 11514237 Closed in the default model.

226. Fatty Acid Beta Oxidation (C10:1->C10:2), Peroxisomal (MAR04966)
   4-cis-decenoyl-CoA + O2 => 2-trans-4-cis-decadienoyl-CoA + H2O2  (peroxisome)
   Genes: ACOX1
   Evidence: PMID 18536048, 17458872 Closed in the default model.

227. Beta Oxidation of Long Chain Fatty Acid (MAR01001), EC 4.2.1.74
   (6Z,9Z,12Z,15Z,18Z,21Z)-tetracosahexaenoyl-CoA + CoA + H2O + NAD+ + O2 => (4Z,7Z,10Z,13Z,16Z,19Z)-docosahexaenoyl-CoA + acetyl-CoA + H+ + H2O2 + NADH  (peroxisome)
   Genes: (ACAA1 and HSD17B4 and ACOX1) or (ACAA1 and EHHADH and ACOX1) Closed in the default model.

228. Beta Oxidation of Long Chain Fatty Acid (MAR00972), EC 4.2.1.74
   (4Z,7Z,10Z,13Z,16Z,19Z)-docosahexaenoyl-CoA + CoA + H2O + NAD+ => acetyl-CoA + H+ + NADH + (5Z,8Z,11Z,14Z,17Z)-eicosapentaenoyl-CoA  (peroxisome)
   Genes: (ACAA1 and HSD17B4 and ACOX1) or (ACAA1 and EHHADH and ACOX1) Closed in the default model.

229. Beta Oxidation of Long Chain Fatty Acid (MAR01005), EC 4.2.1.74
   CoA + H2O + hexacosanoyl-CoA + NAD+ + O2 => acetyl-CoA + H+ + H2O2 + NADH + tetracosanoyl-CoA  (peroxisome)
   Genes: (ACAA1 and HSD17B4 and ACOX1) or (ACAA1 and EHHADH and ACOX1) Closed in the default model.

230. Beta Oxidation of Long Chain Fatty Acid (MAR00974), EC 4.2.1.74
   2 CoA + 2 H2O + 2 NAD+ + 2 O2 + tetracosanoyl-CoA => 2 acetyl-CoA + eicosanoyl-CoA + 2 H+ + 2 H2O2 + 2 NADH  (peroxisome)
   Genes: (ACAA1 and HSD17B4 and ACOX1) or (ACAA1 and EHHADH and ACOX1) Closed in the default model.

231. Beta Oxidation of Long Chain Fatty Acid (MAR00872), EC 4.2.1.74
   CoA + eicosanoyl-CoA + H2O + NAD+ + O2 => acetyl-CoA + H+ + H2O2 + NADH + stearoyl-CoA  (peroxisome)
   Genes: (ACAA1 and HSD17B4 and ACOX1) or (ACAA1 and EHHADH and ACOX1) Closed in the default model.

232. Beta Oxidation of Long Chain Fatty Acid (MAR00777), EC 2.3.1.16
   CoA + H2O + NAD+ + O2 + stearoyl-CoA => acetyl-CoA + H+ + H2O2 + NADH + palmitoyl-CoA  (peroxisome)
   Genes: (ACAA1 and HSD17B4 and ACOX1) or (ACAA1 and EHHADH and ACOX1) Closed in the default model.

233. Beta Oxidation of Long Chain Fatty Acid (MAR00759), EC 4.2.1.74
   4 CoA + 4 H2O + 4 NAD+ + 4 O2 + palmitoyl-CoA => 4 acetyl-CoA + 4 H+ + 4 H2O2 + 4 NADH + octanoyl-CoA  (peroxisome)
   Genes: (ACAA1 and HSD17B4 and ACOX1) or (ACAA1 and EHHADH and ACOX1) Closed in the default model.

234. Palmitoyl Coenzyme A:L-Carnitine O-Palmitoyltransferase (MAR02121), EC 2.3.1.21
   L-carnitine + palmitoyl-CoA => CoA + L-palmitoylcarnitine  (peroxisome)
   Genes: CPT1A and CPT2
   Evidence: PMID 1735445, 1988962, 2355017, 6361812, 7892212 Closed in the default model.

235. Fatty Acid Beta Oxidation (C16->C14), Peroxisomal (MAR05327)
   CoA + H2O + NAD+ + O2 + palmitoyl-CoA => acetyl-CoA + H+ + H2O2 + myristoyl-CoA + NADH  (peroxisome)
   Genes: ACAA1 and EHHADH and HSD17B4 and ACOX1
   Evidence: PMID 11411544, 7876265 Closed in the default model.

236. Fatty Acid Beta Oxidation (C14->C12), Peroxisomal (MAR05180)
   CoA + H2O + myristoyl-CoA + NAD+ + O2 => acetyl-CoA + H+ + H2O2 + lauroyl-CoA + NADH  (peroxisome)
   Genes: ACAA1 and EHHADH and HSD17B4 and ACOX1
   Evidence: PMID 11411544 Closed in the default model.

237. Fatty Acid Beta Oxidation (C12->C10), Peroxisomal (MAR05097)
   CoA + H2O + lauroyl-CoA + NAD+ + O2 => acetyl-CoA + decanoyl-CoA + H+ + H2O2 + NADH  (peroxisome)
   Genes: ACAA1 and EHHADH and HSD17B4 and ACOX1
   Evidence: PMID 11411544

238. Fatty Acid Beta Oxidation (C10->C8), Peroxisomal (MAR05025)
   CoA + decanoyl-CoA + H2O + NAD+ + O2 => acetyl-CoA + H+ + H2O2 + NADH + octanoyl-CoA  (peroxisome)
   Genes: ACAA1 and EHHADH and HSD17B4 and ACOX1
   Evidence: PMID 11411544

239. Fatty Acid Beta Oxidation (C24->C22), Peroxisomal (MAR05431)
   CoA + H2O + NAD+ + O2 + tetracosanoyl-CoA => acetyl-CoA + docosanoyl-CoA + H+ + H2O2 + NADH  (peroxisome)
   Genes: ACAA1 and EHHADH and HSD17B4 and ACOX1
   Evidence: PMID 2117919 Closed in the default model.

240. Fatty Acid Beta Oxidation (C22->C20), Peroxisomal (MAR05421)
   CoA + docosanoyl-CoA + H2O + NAD+ + O2 => acetyl-CoA + eicosanoyl-CoA + H+ + H2O2 + NADH  (peroxisome)
   Genes: ACAA1 and EHHADH and HSD17B4 and ACOX1
   Evidence: PMID 11124748 Closed in the default model.

241. Heptadecanoate Transport into the Mitochondria (MAR01452), EC 1.1.1.88
   heptadecanoylcarnitine [cytosol] => heptadecanoylcarnitine [mitochondria]
   Genes: SLC25A20
   Evidence: PMID 14598172 Closed in the default model.

242. Lecithin-Cholesterol Acyltransferase (MAR01475), EC 2.3.1.43
   cholesterol + PC-LD pool => cholesterol-ester pool + 2-lysolecithin pool  (extracellular)
   Genes: LCAT
   Evidence: PMID 11435418, 11966470 Closed in the default model.

243. Transport into the Mitochondria (Carnitine) (MAR01486), EC 4.4.1.5
   (6Z,9Z)-octadecadienoylcarnitine [cytosol] <=> (6Z,9Z)-octadecadienoylcarnitine [mitochondria]
   Genes: SLC25A20

244. Transport into the Mitochondria (Carnitine) (MAR01487)
   linoleic-carnitine [cytosol] => linoleic-carnitine [mitochondria]
   Genes: SLC25A20 Closed in the default model.

245. Transport into the Mitochondria (Carnitine) (MAR01492)
   gamma-linolenoylcarnitine [cytosol] => gamma-linolenoylcarnitine [mitochondria]
   Genes: SLC25A20 Closed in the default model.

246. Transport into the Cytosol from Peroxisome (Carnitine) (MAR01587)
   O-propanoylcarnitine [peroxisome] => O-propanoylcarnitine [cytosol]
   Evidence: PMID 7654220 Closed in the default model.

247. Transport into the Mitochondria from Cytosol (Carnitine) (MAR01588)
   O-propanoylcarnitine [cytosol] <=> O-propanoylcarnitine [mitochondria]
   Genes: SLC25A20
   Evidence: PMID 7654220

248. Pentadecanoate Transport into the Mitochondria (MAR01671), EC 4.2.1.17
   pentadecanoylcarnitine [cytosol] => pentadecanoylcarnitine [mitochondria]
   Genes: SLC25A20
   Evidence: PMID 14598172 Closed in the default model.

249. Transport into the Mitochondria (Carnitine) (MAR01721), EC 2.4.99.7
   (6Z,9Z,12Z,15Z)-octadecatetraenoylcarnitine [cytosol] => (6Z,9Z,12Z,15Z)-octadecatetraenoylcarnitine [mitochondria]
   Genes: SLC25A20 Closed in the default model.

250. Transport into the Mitochondria (Carnitine) (MAR01755)
   (9Z,12Z,15Z,18Z,21Z)-tetracosapentaenoylcarnitine [cytosol] => (9Z,12Z,15Z,18Z,21Z)-tetracosapentaenoylcarnitine [mitochondria]
   Genes: SLC25A20 Closed in the default model.

251. Carnitine Transferase (MAR01736)
   CoA + (9Z,12Z,15Z,18Z,21Z)-tetracosapentaenoylcarnitine => L-carnitine + (9Z,12Z,15Z,18Z,21Z)-tetracosapentaenoyl-CoA  (mitochondria)
   Genes: CPT2 Closed in the default model.

252. Transport into the Mitochondria (Carnitine) (MAR01763), EC 3.6.1.15
   (6Z,9Z,12Z,15Z,18Z)-tetracosapentaenoylcarnitine [cytosol] => (6Z,9Z,12Z,15Z,18Z)-tetracosapentaenoylcarnitine [mitochondria]
   Genes: SLC25A20 Closed in the default model.

253. Carnitine Transferase (MAR01757)
   CoA + (6Z,9Z,12Z,15Z,18Z)-tetracosapentaenoylcarnitine => L-carnitine + (6Z,9Z,12Z,15Z,18Z)-tetracosapentaenoyl-CoA  (mitochondria)
   Genes: CPT2 Closed in the default model.

254. Transport into the Mitochondria (Carnitine) (MAR01775)
   (9Z,12Z,15Z,18Z)-tetracosatetraenoylcarnitine [cytosol] => (9Z,12Z,15Z,18Z)-tetracosatetraenoylcarnitine [mitochondria]
   Genes: SLC25A20 Closed in the default model.

255. Carnitine Transferase (MAR01773), EC 3.6.1.15
   CoA + (9Z,12Z,15Z,18Z)-tetracosatetraenoylcarnitine => L-carnitine + (9Z,12Z,15Z,18Z)-tetracosatetraenoyl-CoA  (mitochondria)
   Genes: CPT2 Closed in the default model.

256. Transport into the Mitochondria (Carnitine) (MAR01799), EC 1.11.1.7
   (5Z,8Z,11Z,14Z,17Z)-eicosapentaenoylcarnitine [cytosol] => (5Z,8Z,11Z,14Z,17Z)-eicosapentaenoylcarnitine [mitochondria]
   Genes: SLC25A20 Closed in the default model.

257. Transport into the Mitochondria (Carnitine) (MAR01814), EC 2.7.1.28
   tetradecenoylcarnitine(5) [cytosol] => tetradecenoylcarnitine(5) [mitochondria]
   Genes: SLC25A20 Closed in the default model.

258. Palmitoyl Coenzyme A:L-Carnitine O-Palmitoyltransferase (MAR02122), EC 2.3.1.21
   L-carnitine + linoleoyl-CoA => CoA + linoleic-carnitine  (peroxisome)
   Genes: CPT1A and CPT2
   Evidence: PMID 1735445, 1988962, 2355017, 6361812, 7892212 Closed in the default model.

259. Long-Chain-Fatty-Acid---Coa Ligase (MAR02310), EC 6.2.1.3
   ATP + CoA + palmitolate => AMP + PPi + (2E)-hexadecenoyl-CoA  (endoplasmic reticulum)
   Genes: ACSL4 or ACSL3 or ACSBG2 or SLC27A2 or ACSL1 or ACSL6 or ACSL5
   Evidence: PMID 8584017 Closed in the default model.

260. Long-Chain-Fatty-Acid---Coa Ligase (MAR02312), EC 6.2.1.3
   ATP + CoA + palmitolate => AMP + PPi + (2E)-hexadecenoyl-CoA  (cytosol)
   Genes: ACSL4 or ACSL3 or ACSBG2 or SLC27A2 or ACSL1 or ACSL6 or ACSL5
   Evidence: PMID 8584017 Closed in the default model.

261. Long-Chain-Fatty-Acid---Coa Ligase (MAR02313), EC 6.2.1.3
   ATP + CoA + 8 H+ + stearidonic acid => AMP + PPi + stearoyl-CoA  (endoplasmic reticulum)
   Genes: ACSL4 or ACSL3 or ACSBG2 or SLC27A2 or ACSL1 or ACSL6 or ACSL5
   Evidence: PMID 8584017 Closed in the default model.

262. Long-Chain-Fatty-Acid---Coa Ligase (MAR02314), EC 6.2.1.3
   ATP + CoA + linolenate => AMP + gamma-linolenoyl-CoA + PPi  (endoplasmic reticulum)
   Genes: ACSL4 or ACSL3 or ACSBG2 or SLC27A2 or ACSL1 or ACSL6 or ACSL5
   Evidence: PMID 8584017 Closed in the default model.

263. Long-Chain-Acyl Coenzyme A Dehydrogenase (MAR02381), EC 2.3.1.86
   3-oxooleoyl-CoA + CoA => acetyl-CoA + palmitoleoyl-CoA  (mitochondria)
   Genes: (HADHB and ACAA2) or (ACAA1 and HADHB) Closed in the default model.

264. RE1516X (MAR02804), EC 1.3.99.13
   FAD + linoleoyl-CoA => FADH2 + trans,cis,cis-2,9,12-octadecatrienoyl-CoA  (peroxisome)
   Genes: ACOX3 or ACOX1
   Evidence: PMID 10407780, 11356167, 8973539 Closed in the default model.

265. RE1517X (MAR02808), EC 1.3.99.13
   cis,cis-palmito-7,10-dienoyl-CoA + FAD => FADH2 + trans,cis,cis-2,7,10-hexadecatrienoyl-CoA  (peroxisome)
   Genes: ACOX3 or ACOX1
   Evidence: PMID 10407780, 11356167, 8973539 Closed in the default model.

266. RE1518X (MAR02810), EC 1.3.99.13
   cis,cis-myristo-5,8-dienoyl-CoA + FAD => FADH2 + trans-2-cis,cis-5,8-tetradecatrienoyl-CoA  (peroxisome)
   Genes: ACOX3 or ACOX1
   Evidence: PMID 10407780, 11356167, 8973539 Closed in the default model.

267. Long-Chain-Fatty-Acid- Coenzyme A Ligase (MAR03273), EC 6.2.1.3
   ATP + CoA + palmitolate => AMP + palmitoleoyl-CoA + PPi  (mitochondria)
   Genes: ACSL4 or ACSL3 or ACSL1 or ACSL6 or ACSL5
   Evidence: PMID 10479480, 9784915 Closed in the default model.

268. RE2913X (MAR03276), EC 1.3.99.3
   FAD + palmitoleoyl-CoA => FADH2 + trans,cis-hexadeca-2,9-dienoyl-CoA  (peroxisome)
   Genes: ACOX3 or ACOX1
   Evidence: PMID 1047780, 11135616, 8973539 Closed in the default model.

269. RE2914X (MAR03289), EC 1.3.99.3
   (7Z)-tetradecenoyl-CoA + FAD => FADH2 + trans,cis-myristo-2,7-dienoyl-CoA  (peroxisome)
   Genes: ACOX3 or ACOX1
   Evidence: PMID 1047780, 11135616, 8973539 Closed in the default model.

270. Acyl Coenzyme A Oxidase (MAR03371), EC 1.3.3.6
   cis,cis-myristo-5,8-dienoyl-CoA + O2 => H2O2 + trans-2-cis,cis-5,8-tetradecatrienoyl-CoA  (mitochondria)
   Genes: ACOX1
   Evidence: PMID 10407780, 7775433 Closed in the default model.

271. Dodecenoyl Coenzyme A Isomerase (MAR03374), EC 5.3.3.8
   trans-2-cis,cis-5,8-tetradecatrienoyl-CoA => (3E,5Z,8Z)-Tetradecatrienoyl Coenzyme A  (mitochondria)
   Genes: EHHADH or ECI1 or ECI2
   Evidence: PMID 10407780, 7775433 Closed in the default model.

272. RE3000M (MAR03376), EC 2.3.1.16
   (3E,5Z,8Z)-Tetradecatrienoyl Coenzyme A => Trans-2-Cis,Cis-4,8-Tetradecatrienoyl Coenzyme A  (mitochondria)
   Genes: ECH1
   Evidence: PMID 10407780, 7775433 Closed in the default model.

273. 2,4-Dienoyl Coenzyme A Reductase (NADPH) (MAR03377), EC 1.3.1.34
   H+ + NADPH + Trans-2-Cis,Cis-4,8-Tetradecatrienoyl Coenzyme A => NADP+ + Trans-3-Cis-8-Tetradecadienoyl Coenzyme A  (mitochondria)
   Genes: DECR1
   Evidence: PMID 10407780, 7775433 Closed in the default model.

274. Dodecenoyl Coenzyme A Isomerase (MAR03378), EC 5.3.3.8
   Trans-2-Cis-8-Tetradecadienoyl Coenzyme A => Trans-3-Cis-8-Tetradecadienoyl Coenzyme A  (mitochondria)
   Genes: EHHADH or ECI1 or ECI2
   Evidence: PMID 10407780, 7775433 Closed in the default model.

275. Enoyl Coenzyme A Hydratase (MAR03379), EC 4.2.1.17
   H2O + Trans-2-Cis-8-Tetradecadienoyl Coenzyme A => (3S)-3-Hydroxy-Cis-8-Tetradecenoyl Coenzyme A  (mitochondria)
   Genes: HADHA or EHHADH or ECHS1 or HADHB
   Evidence: PMID 10407780, 7775433 Closed in the default model.

276. 3-Hydroxyacyl Coenzyme A Dehydrogenase (MAR03380), EC 1.1.1.35
   NAD+ + (3S)-3-Hydroxy-Cis-8-Tetradecenoyl Coenzyme A => H+ + NADH + 3-Oxo-Cis-8-Tetradecenoyl Coenzyme A  (mitochondria)
   Genes: HSD17B10 or EHHADH or HSD17B4 or HADH
   Evidence: PMID 10407780, 7775433 Closed in the default model.

277. Acetyl Coenzyme A C-Acyltransferase (MAR03381), EC 2.3.1.16
   CoA + 3-Oxo-Cis-8-Tetradecenoyl Coenzyme A => acetyl-CoA + Cis-6-Dodecenoyl Coenzyme A  (mitochondria)
   Genes: HADHA or HADHB or ACAA2
   Evidence: PMID 10407780, 7775433 Closed in the default model.

278. Acyl Coenzyme A Oxidase (MAR03997), EC 1.3.3.6
   O2 + Cis-6-Dodecenoyl Coenzyme A => H2O2 + trans,cis-lauro-2,6-dienoyl-CoA  (mitochondria)
   Genes: ACOX1
   Evidence: PMID 11356164, 7775433 Closed in the default model.

279. Phytanate- Coenzyme A Ligase (MAR03389), EC 6.2.1.24
   ATP + CoA + phytanic acid => AMP + PPi + 3(S)-Phytanoyl Coenzyme A  (peroxisome)
   Genes: SLC27A2
   Evidence: PMID 11356164 Closed in the default model.

280. Phytanoyl Coenzyme A Dioxygenase (MAR03384), EC 1.14.11.18
   AKG + O2 + 3(S)-Phytanoyl Coenzyme A => CO2 + succinate + 3(S)-2-Hydroxyphytanoyl Coenzyme A  (peroxisome)
   Genes: PHYH
   Evidence: PMID 8954107 Closed in the default model.

281. RE3072X (MAR03385), EC 1.2.1.3
   3(S)-2-Hydroxyphytanoyl Coenzyme A => 2(S)-pristanal + formyl-CoA  (peroxisome)
   Genes: HACL1
   Evidence: PMID 10468558 Closed in the default model.

282. Long-Chain-Aldehyde Dehydrogenase (MAR03386), EC 1.2.1.48
   2(S)-pristanal + H2O + NAD+ => 2 H+ + NADH + pristanic acid  (peroxisome)
   Evidence: PMID 11356164, 9662422 Closed in the default model.

283. Long-Chain-Fatty-Acid- Coenzyme A Ligase (MAR03387), EC 6.2.1.3
   ATP + CoA + pristanic acid <=> (2S)-pristanoyl-CoA + AMP + PPi  (peroxisome)
   Genes: ACSL4 or ACSL3 or SLC27A2 or ACSL1 or ACSL6 or ACSL5
   Evidence: PMID 11060359, 11356164

284. Fatty Acid Activation (C15), Peroxisomal (MAR05183)
   ATP + CoA + pristanic acid => AMP + PPi + Pristanoyl Coenzyme A  (peroxisome)
   Genes: SLC27A2
   Evidence: PMID 11591435, 10198260 Closed in the default model.

285. Peroxisomal Lumped Long Chain Fatty Acid Oxidation (MAR01600), EC 3.1.4.17
   3 CoA + 3 H2O + 3 NAD+ + 2 O2 + Pristanoyl Coenzyme A => acetyl-CoA + 5 H+ + 2 H2O2 + 3 NADH + 2 propanoyl-CoA + 4,8-Dimethylnonanoyl Coenzyme A  (peroxisome)
   Genes: ACAA1 and ACOX3 and EHHADH and HSD17B4
   Evidence: PMID 11591435, 12814641, 15599942, 1679347, 7487879, 8188243 Closed in the default model.

286. Carnitine Dimethyl Nonanoyl Transferase, Revsible, Peroxisomal (MAR00139), EC 2.3.1.7
   L-carnitine + 4,8-Dimethylnonanoyl Coenzyme A => CoA + 4,8-dimethylnonanoylcarnitine  (peroxisome)
   Genes: CROT or CRAT
   Evidence: PMID 15464416, 7829107 Closed in the default model.

287. Peroxisomal Acyl Coenzyme A Thioesterase (MAR01674)
   H2O + Pristanoyl Coenzyme A => CoA + H+ + pristanic acid  (peroxisome)
   Genes: ACOT2
   Evidence: PMID 10944470 Closed in the default model.

288. Fatty Acid Beta Oxidation (C15Br->C13Br), Peroxisomal (MAR05184)
   CoA + H2O + NAD+ + O2 + Pristanoyl Coenzyme A => 4,8,12-trimethyltridecanoyl-CoA + H+ + H2O2 + NADH + propanoyl-CoA  (peroxisome)
   Genes: ACAA1 and ACOX3 and EHHADH and HSD17B4
   Evidence: PMID 11591435 Closed in the default model.

289. Fatty Acid Beta Oxidation (C13Br->C11Br), Peroxisomal (MAR05108)
   4,8,12-trimethyltridecanoyl-CoA + CoA + H2O + NAD+ + O2 => acetyl-CoA + H+ + H2O2 + NADH + 2,6,10-Trimethyl Undecanoyl Coenzyme A  (peroxisome)
   Genes: ACAA1 and ACOX3 and EHHADH and HSD17B4
   Evidence: PMID 11591435 Closed in the default model.

290. Fatty Acid Beta Oxidation (C11Br->C9Br), Peroxisomal (MAR05028)
   CoA + H2O + NAD+ + O2 + 2,6,10-Trimethyl Undecanoyl Coenzyme A => H+ + H2O2 + NADH + propanoyl-CoA + 4,8-Dimethylnonanoyl Coenzyme A  (peroxisome)
   Genes: ACAA1 and ACOX3 and EHHADH and HSD17B4
   Evidence: PMID 11591435 Closed in the default model.

291. RE3110R (MAR03399), EC 3.3.2.9
   (6Z,9Z,12Z,15Z)-octadecatetraenoyl-CoA + H+ + malonyl-CoA => CO2 + CoA + 3-keto-eicosa-8,11,14,17-all-cis-tetraenoyl-CoA  (endoplasmic reticulum)
   Genes: ELOVL5 or ELOVL1 or ELOVL6 or ELOVL2
   Evidence: PMID 10970790 Closed in the default model.

292. RE3112R (MAR03401), EC 3.1.3.59
   H+ + NADPH + 3-keto-eicosa-8,11,14,17-all-cis-tetraenoyl-CoA => NADP+ + 3(S)-hydroxy-all-cis-8,11,14,17-eicosatetraenoyl-CoA  (endoplasmic reticulum)
   Genes: ELOVL1
   Evidence: PMID 10970790 Closed in the default model.

293. RE3113R (MAR03402)
   3(S)-hydroxy-all-cis-8,11,14,17-eicosatetraenoyl-CoA => H2O + eicosa-(2E,8Z,11Z,14Z,17Z)-pentaenoyl-CoA  (endoplasmic reticulum)
   Genes: ELOVL1
   Evidence: PMID 10970790 Closed in the default model.

294. RE3106R (MAR03395)
   H+ + NADPH + eicosa-(2E,8Z,11Z,14Z,17Z)-pentaenoyl-CoA => (8Z,11Z,14Z,17Z)-eicosatetraenoyl-CoA + NADP+  (endoplasmic reticulum)
   Genes: ELOVL1
   Evidence: PMID 10970790 Closed in the default model.

295. RE3170R (MAR03500)
   (8Z,11Z,14Z,17Z)-eicosatetraenoyl-CoA + H+ + malonyl-CoA => CO2 + CoA + 3-oxo-docosa-10,13,16,19-all-cis-tetraenoyl-CoA  (endoplasmic reticulum)
   Genes: ELOVL5 or ELOVL1 or ELOVL6 or ELOVL2
   Evidence: PMID 10970790 Closed in the default model.

296. RE3171R (MAR03502), EC 6.2.1.3
   H+ + NADPH + 3-oxo-docosa-10,13,16,19-all-cis-tetraenoyl-CoA => NADP+ + 3(S)-hydroxy-docosa-10,13,16,19-all-cis-tetraenoyl-CoA  (endoplasmic reticulum)
   Genes: ELOVL1
   Evidence: PMID 10970790 Closed in the default model.

297. RE3172R (MAR03504)
   3(S)-hydroxy-docosa-10,13,16,19-all-cis-tetraenoyl-CoA => H2O + trans,cis,cis,cis,cis-2,10,13,16,19-docosapentaenoyl-CoA  (endoplasmic reticulum)
   Genes: ELOVL1
   Evidence: PMID 10970790 Closed in the default model.

298. RE3169R (MAR03499), EC 1.1.1.35
   H+ + NADPH + trans,cis,cis,cis,cis-2,10,13,16,19-docosapentaenoyl-CoA => 10,13,16,19-docosatetraenoyl-CoA + NADP+  (endoplasmic reticulum)
   Genes: ELOVL1
   Evidence: PMID 10970790 Closed in the default model.

299. RE3174R (MAR03516)
   10,13,16,19-docosatetraenoyl-CoA + H+ + malonyl-CoA => CO2 + CoA + 3-oxo-tetracosa-12,15,18,21-all-cis-tetraenoyl-CoA  (endoplasmic reticulum)
   Genes: ELOVL5 or ELOVL1 or ELOVL6 or ELOVL2
   Evidence: PMID 10970790 Closed in the default model.

300. RE3175R (MAR03518)
   H+ + NADPH + 3-oxo-tetracosa-12,15,18,21-all-cis-tetraenoyl-CoA => NADP+ + 3(S)-hydroxy-tetracosa-12,15,18,21-all-cis-tetraenoyl-CoA  (endoplasmic reticulum)
   Genes: ELOVL1
   Evidence: PMID 10970790 Closed in the default model.

301. RE3176R (MAR03535)
   3(S)-hydroxy-tetracosa-12,15,18,21-all-cis-tetraenoyl-CoA => H2O + trans,cis,cis,cis,cis-2,12,15,18,21-tetracosapentaenoyl-CoA  (endoplasmic reticulum)
   Genes: ELOVL1
   Evidence: PMID 10970790 Closed in the default model.

302. RE3173R (MAR03507)
   H+ + NADPH + trans,cis,cis,cis,cis-2,12,15,18,21-tetracosapentaenoyl-CoA => 12,15,18,21-tetracosatetraenoyl-CoA + NADP+  (endoplasmic reticulum)
   Genes: ELOVL1
   Evidence: PMID 10970790 Closed in the default model.

303. RE3120R (MAR03404), EC 1.2.1.48
   (5Z,8Z,11Z,14Z,17Z)-eicosapentaenoyl-CoA + H+ + malonyl-CoA => CO2 + CoA + 3-oxo-docosa-7,10,13,16,19-all-cis-pentaenoyl-CoA  (endoplasmic reticulum)
   Genes: ELOVL5 or ELOVL1 or ELOVL6 or ELOVL2
   Evidence: PMID 10970790 Closed in the default model.